Threonine and Lysine Metabolism in an organism or community that the file does not name
Subsystem of SRR9275060.asm1 (Gibbons-Lab/2021_microbiome_course_data), a genome-scale metabolic model of an organism or community that the file does not name. It holds 16 reactions and 19 genes.
The model file names no subsystems; reactions are grouped by the subsystem or pathway that their identifiers have in BiGG, VMH, KEGG or MetaCyc, so a group may be only a fragment of its pathway.

1. Aminopropanol dehydrogenase reversible, EC 1.1.1.75, 2.3.1.37
   Aminoacetone + H+ + Nicotinamide adenine dinucleotide - reduced <=> 1-Aminopropan-2-ol + Nicotinamide adenine dinucleotide  (cytosol)
   Rhea 16517, 16518; KEGG R03759; MetaNetX MNXR95894

2. Aspartate kinase, EC 2.7.2.4
   L-Aspartate + ATP <=> 4-Phospho-L-aspartate + ADP  (cytosol)
   Genes: k141_0_37 or k141_143_13
   Rhea 23776, 23777; KEGG R00480; MetaNetX MNXR96085

3. Aspartate-semialdehyde dehydrogenase, EC 1.2.1.11
   L-Aspartate 4-semialdehyde + Nicotinamide adenine dinucleotide phosphate + Phosphate <=> 4-Phospho-L-aspartate + H+ + Nicotinamide adenine dinucleotide phosphate - reduced  (cytosol)
   Genes: k141_66_34
   Rhea 24284, 24285; KEGG R02291; MetaNetX MNXR96039

4. L-allo-threonine dehydrogenase, EC 1.1.1.381
   L-Allo-threonine + Nicotinamide adenine dinucleotide phosphate <=> L-2-Amino-3-oxobutanoate + H+ + Nicotinamide adenine dinucleotide phosphate - reduced  (cytosol)
   Genes: k141_6_6
   Rhea 30055, 30056; KEGG R10851; MetaNetX MNXR96121

5. Homoserine dehydrogenase (NADPH), EC 1.1.1.3
   L-Homoserine + Nicotinamide adenine dinucleotide phosphate <=> L-Aspartate 4-semialdehyde + H+ + Nicotinamide adenine dinucleotide phosphate - reduced  (cytosol)
   Genes: k141_0_37
   Rhea 15761, 15762; KEGG R01775; MetaNetX MNXR100734

6. Dihydrodipicolinate synthase
   L-Aspartate 4-semialdehyde + Pyruvate => 2,3-Dihydrodipicolinate + 2 H2O + H+  (cytosol)
   Genes: k141_24_76
   Rhea 14845, 14846; MetaNetX MNXR125801

7. Dihydrodipicolinate reductase (NADPH), EC 1.3.1.26
   2,3-Dihydrodipicolinate + H+ + Nicotinamide adenine dinucleotide phosphate - reduced => Nicotinamide adenine dinucleotide phosphate + 2,3,4,5-Tetrahydrodipicolinate  (cytosol)
   Genes: k141_56_75
   MetaNetX MNXR134418

8. Tetrahydrodipicolinate succinylase, EC 2.3.1.117
   H2O + Succinyl-CoA + 2,3,4,5-Tetrahydrodipicolinate => Coenzyme A + N-Succinyl-2-L-amino-6-oxoheptanedioate  (cytosol)
   Rhea 17325, 17326; KEGG R04365; MetaNetX MNXR104806

9. Succinyldiaminopimelate transaminase, EC 2.6.1.17
   2-Oxoglutarate + N-Succinyl-LL-2,6-diaminoheptanedioate <=> L-Glutamate + N-Succinyl-2-L-amino-6-oxoheptanedioate  (cytosol)
   Genes: k141_0_49 or k141_110_21 or k141_146_20 or k141_157_19 or k141_24_13
   Rhea 11960, 11961; KEGG R04475; MetaNetX MNXR104301

10. Succinyl-diaminopimelate desuccinylase, EC 3.5.1.18
   H2O + N-Succinyl-LL-2,6-diaminoheptanedioate => LL-2,6-Diaminoheptanedioate + Succinate  (cytosol)
   Genes: k141_188_74
   Rhea 22608, 22609; KEGG R02734; MetaNetX MNXR104300

11. Diaminopimelate epimerase, EC 5.1.1.7
   LL-2,6-Diaminoheptanedioate <=> Meso-2,6-Diaminoheptanedioate  (cytosol)
   Genes: k141_143_170
   Rhea 15393, 15394; KEGG R02735; MetaNetX MNXR97143

12. Diaminopimelate decarboxylase, EC 4.1.1.20
   Meso-2,6-Diaminoheptanedioate + H+ => CO2 + L-Lysine  (cytosol)
   Genes: k141_143_14 or k141_21_79
   Rhea 15101, 15102; KEGG R00451; MetaNetX MNXR97141

13. Lysine decarboxylase, EC 4.1.1.18
   H+ + L-Lysine => 1,5-Diaminopentane + CO2  (cytosol)
   Genes: k141_56_6
   Rhea 22352, 22353; KEGG R00462; MetaNetX MNXR101256

14. L-allo-Threonine Aldolase
   L-Allo-threonine => Acetaldehyde + Glycine  (cytosol)
   Genes: k141_24_114 or k141_33_83

15. Threonine synthase, EC 4.2.3.1
   H2O + O-Phospho-L-homoserine => Phosphate + L-Threonine  (cytosol)
   Genes: k141_0_39
   Rhea 10840, 10841; KEGG R01466; MetaNetX MNXR104846

16. Threonine aldolase, EC 4.1.2.48, 4.1.2.5
   L-Threonine => Acetaldehyde + Glycine  (cytosol)
   Genes: k141_24_114 or k141_33_83
   Rhea 19625, 19626; KEGG R00751; MetaNetX MNXR104833